One subsystem of modelJoint_HS_ALL_c400 (opencobra/cobratoolbox), a genome-scale metabolic model of Bacteroides thetaiotaomicron VPI-5482: 3 reactions and 2 genes.

1. ADPT
   HSade + HSprpp → HSamp + HSppi  (cytosol)
   Genes: 353.1

2. GUAPRT
   HSprpp + HSgua → HSppi + HSgmp  (cytosol)
   Genes: 3251.1

3. HXPRT
   HSprpp + HShxan → HSppi + HSimp  (cytosol)
   Genes: 3251.1

Subsystem: Salvage Pathway